1671629.0 (lanl/friendlyNets): Purine metabolism
Organism: Syntrophomonas sp. DTU018
48 reactions and 32 genes.
The model file names no subsystems; reactions are grouped by the subsystem or pathway that their identifiers have in BiGG, VMH, KEGG or MetaCyc, so a group may be only a fragment of its pathway.

reaction | equation | compartment | EC | gene rule | PMID
rxn00836_c0: IMP:diphosphate phospho-D-ribosyltransferase | PRPP + HYXN -> IMP + PPi + H+ | cytosol | 2.4.2.8 | HCF70177.1 | -
rxn00838_c0: IMP:L-aspartate ligase (GDP-forming) | GTP + L-Aspartate + IMP -> Phosphate + GDP + 2 H+ + Adenylosuccinate | cytosol | 6.3.4.4 | HCF70638.1 | -
rxn00800_c0: N6-(1,2-dicarboxyethyl)AMP AMP-lyase (fumarate-forming) | Adenylosuccinate <-> Fumarate + AMP | cytosol | 4.3.2.2 | HCF70184.1 or HCF70184.1 | -
rxn03136_c0: 1-(5'-Phosphoribosyl)-5-amino-4-(N-succinocarboxamide)-imidazole AMP-lyase | SAICAR <-> H+ + Fumarate + AICAR | cytosol | 4.3.2.2 | HCF70184.1 | -
rxn03137_c0: 10-Formyltetrahydrofolate:5'-phosphoribosyl-5-amino-4-imidazolecarboxamide formyltransferase | 10-Formyltetrahydrofolate + AICAR <-> Tetrahydrofolate + FAICAR | cytosol | 2.1.2.3 | HCF70252.1 or HCF70253.1 | -
rxn03004_c0: 10-Formyltetrahydrofolate:5'-phosphoribosylglycinamide formyltransferase | 10-Formyltetrahydrofolate + GAR <-> H+ + Tetrahydrofolate + N-Formyl-GAR | cytosol | 2.1.2.2 | HCF70254.1 | -
rxn03084_c0: 5'-Phosphoribosylformylglycinamide:L-glutamine amido-ligase (ADP-forming) | H2O + ATP + L-Glutamine + N-Formyl-GAR -> ADP + Phosphate + L-Glutamate + H+ + 5'-Phosphoribosylformylglycinamidine | cytosol | 6.3.5.3 | HCF70932.1 and HCF70932.1 | -
rxn02937_c0: 2-(Formamido)-N1-(5-phosphoribosyl)acetamidine cyclo-ligase (ADP-forming) | 5'-Phosphoribosylformylglycinamidine + ATP -> AIR + ADP + Phosphate + H+ | cytosol | 6.3.3.1 | HCF70255.1 | -
rxn00832_c0: IMP 1,2-hydrolase (decyclizing) | H2O + IMP <-> FAICAR | cytosol | 2.1.2.3, 3.5.4.10 | HCF70252.1 or HCF70253.1 | -
rxn00831_c0: Inosine 5'-monophosphate phosphohydrolase | H2O + IMP -> Inosine + Phosphate | cytosol | 3.1.3.5, 3.1.3.99 | HCF71861.1 or HCF70597.1 | -
rxn00834_c0: IMP:NAD+ oxidoreductase | H2O + NAD + IMP <-> NADH + H+ + XMP | cytosol | 1.1.1.205 | HCF70010.1 or HCF70009.1 or HCF70822.1 | -
rxn00917_c0: Xanthosine-5'-phosphate:L-glutamine amido-ligase (AMP-forming) | H2O + ATP + L-Glutamine + XMP -> PPi + AMP + L-Glutamate + 3 H+ + GMP | cytosol | 6.3.5.2 | HCF70178.1 or HCF70178.1 | -
rxn00913_c0: Guanosine 5'-monophosphate phosphohydrolase | GMP + H2O -> Guanosine + Phosphate | cytosol | 3.1.3.5 | HCF71861.1 or HCF70597.1 | -
rxn00239_c0: ATP:GMP phosphotransferase | ATP + H+ + GMP <-> ADP + GDP | cytosol | 2.7.4.8 | HCF71690.1 | -
rxn01961_c0: Xanthosine 5'-phosphate phosphohydrolase | H2O + XMP -> Xanthosine + Phosphate | cytosol | 3.1.3.5 | HCF70597.1 or HCF71861.1 | -
rxn01962_c0: XTP pyrophosphohydrolase | XTP + H2O -> XMP + PPi + 2 H+ | cytosol | 3.6.1.-, 3.6.1.19, 3.6.1.66 | HCF72104.1 | -
rxn00097_c0: ATP:AMP phosphotransferase | ATP + AMP + H+ <-> 2 ADP | cytosol | 2.7.4.3 | HCF72037.1 | -
rxn05234_c0: 2'-Deoxyguanosine 5'-triphosphate:oxydized-thioredoxin 2'-oxidoreductase | GTP + trdrd -> H2O + dGTP + trdox | cytosol | 1.17.4.2 | HCF71069.1 | -
rxn01354_c0: dGTP:pyruvate 2-O-phosphotransferase | dGTP + Pyruvate <-> dGDP + Phosphoenolpyruvate + H+ | cytosol | 2.7.1.40 | HCF71947.1 | -
rxn00840_c0: dATP:pyruvate 2-O-phosphotransferase | Pyruvate + dATP <-> Phosphoenolpyruvate + H+ + dADP | cytosol | 2.7.1.40 | HCF71947.1 | -
rxn01127_c0: ATP:dAMP phosphotransferase | dAMP + ATP + H+ <-> ADP + dADP | cytosol | 2.7.4.11, 2.7.4.3 | HCF72037.1 | -
rxn00839_c0: ATP:dADP phosphotransferase | ATP + dADP <-> ADP + dATP | cytosol | 2.7.4.6 | HCF71287.1 | -
rxn01509_c0: ATP:(d)GMP phosphotransferase | ATP + H+ + dGMP <-> ADP + dGDP | cytosol | 2.7.4.12, 2.7.4.8 | HCF71690.1 | -
rxn01353_c0: ATP:dGDP phosphotransferase | ATP + dGDP <-> ADP + dGTP | cytosol | 2.7.4.6 | HCF71287.1 | -
rxn01351_c0: 2'-Deoxyguanosine 5'-triphosphate diphosphohydrolase | H2O + dGTP -> PPi + 2 H+ + dGMP | cytosol | 3.6.1.-, 3.6.1.19 | HCF71853.1 | -
rxn01445_c0: 2'-Deoxyguanosine 5'-monophosphate phosphohydrolase | dGMP + H2O -> Deoxyguanosine + Phosphate | cytosol | 3.1.3.5 | HCF71861.1 or HCF70597.1 | -
rxn00237_c0: ATP:GDP phosphotransferase | ATP + GDP <-> ADP + GTP | cytosol | 2.7.4.6 | HCF71287.1 | -
rxn00132_c0: Adenosine 5'-monophosphate phosphohydrolase | H2O + AMP -> Adenosine + Phosphate | cytosol | 3.1.3.5 | HCF70597.1 | -
rxn00134_c0: ATP:adenosine 5'-phosphotransferase | ATP + Adenosine -> ADP + AMP + H+ | cytosol | 2.7.1.20, 2.7.1.74 | - | -
rxn00915_c0: GMP:diphosphate 5-phospho-alpha-D-ribosyltransferase | Guanine + PRPP -> PPi + H+ + GMP | cytosol | 2.4.2.22, 2.4.2.7, 2.4.2.8 | HCF70177.1 | -
rxn05115_c0: 5-carboxyamino-1-(5-phospho-D-ribosyl)imidazole carboxymutase | 5-phosphoribosyl-5-carboxyaminoimidazole <-> 5'-Phosphoribosyl-4-carboxy-5-aminoimidazole | cytosol | 5.4.99.18 | HCF70183.1 | -
rxn03147_c0: 1-(5-Phosphoribosyl)-5-amino-4-carboxyimidazole:L-aspartate ligase (ADP-forming) | 5'-Phosphoribosyl-4-carboxy-5-aminoimidazole + ATP + L-Aspartate -> SAICAR + ADP + Phosphate + H+ | cytosol | 6.3.2.6 | HCF71723.1 or HCF70186.1 or HCF70185.1 | -
rxn00515_c0: ATP:IDP phosphotransferase | IDP + ATP <-> ADP + ITP | cytosol | 2.7.4.6 | HCF71287.1 | -
rxn00514_c0: Inosine 5'-triphosphate pyrophosphohydrolase | ITP + H2O -> PPi + 2 H+ + IMP | cytosol | 3.6.1.-, 3.6.1.19, 3.6.1.8 | HCF72104.1 | -
rxn00775_c0: ADPribose ribophosphohydrolase | ADPribose + H2O -> AMP + 2 H+ + ribose-5-phosphate | cytosol | 3.6.1.-, 3.6.1.13, 3.6.1.21 | HCF71770.1 | -
rxn02895_c0: 5-Phospho-D-ribosylamine:glycine ligase (ADP-forming) | 5-Phosphoribosylamine + ATP + Glycine -> ADP + Phosphate + H+ + GAR | cytosol | 6.3.4.13 | HCF70251.1 | -
rxn00304_c0: GTP:pyruvate 2-O-phosphotransferase | Pyruvate + GTP -> GDP + Phosphoenolpyruvate + H+ | cytosol | 2.7.1.40 | HCF71947.1 | -
rxn00065_c0: ATP diphosphate-lyase (cyclizing; 3',5'-cyclic-AMP-forming) | ATP -> cAMP + PPi + H+ | cytosol | 4.6.1.1 | HCF70940.1 | -
rxn00241_c0: GTP phosphohydrolase (vesicle-releasing) | H2O + GTP -> Phosphate + GDP + H+ | cytosol | 3.6.1.15, 3.6.1.5, 3.6.5.1 | HCF71678.1 | -
rxn01507_c0: 2'-Deoxyadenosine 5'-monophosphate phosphohydrolase | H2O + dAMP -> Deoxyadenosine + Phosphate | cytosol | 3.1.3.5 | HCF71861.1 or HCF70597.1 | -
rxn00301_c0: GTP diphosphohydrolase (diphosphate-forming) | H2O + GTP -> PPi + 2 H+ + GMP | cytosol | 3.6.1.19, 3.6.1.8 | HCF71853.1 | -
rxn05233_c0: 2'-Deoxyguanosine 5'-diphosphate:oxidized-thioredoxin 2'-oxidoreductase | GDP + trdrd -> H2O + dGDP + trdox | cytosol | 1.17.4.1 | HCF71815.1 or HCF70310.1 | -
rxn00063_c0: ATP diphosphohydrolase (diphosphate-forming) | H2O + ATP -> PPi + AMP + 2 H+ | cytosol | 3.6.1.8 | HCF71853.1 | -
rxn01225_c0: Guanine aminohydrolase | H2O + H+ + Guanine -> NH3 + XAN | cytosol | 3.5.4.3 | HCF70229.1 | -
rxn01544_c0: XMP:pyrophosphate phosphoribosyltransferase | PRPP + XAN -> PPi + H+ + XMP | cytosol | 2.4.2.22, 2.4.2.8 | - | -
rxn02518_c0: 2'-Deoxyinosine-5'-triphosphate pyrophosphohydrolase | dITP + H2O -> dIMP + PPi + 2 H+ | cytosol | 3.6.1.-, 3.6.1.19 | HCF72104.1 | -
rxn05232_c0: 2'-Deoxyadenosine 5'-triphosphate:oxydized-thioredoxin 2'-oxidoreductase | ATP + trdrd -> H2O + dATP + trdox | cytosol | 1.17.4.2 | HCF71069.1 | -
rxn04457_c0: rxn04457 | 5-Hydroxy-2-oxo-4-ureido-2,5-dihydro-1H-imidazole-5-carboxylate -> (R)-Allantoin + CO2 | cytosol | - | - | -